Reactions with no subsystem in Staphylococcus aureus subsp. aureus COL (part 4 of 4)
Subsystem of Staphylococcus aureus subsp. aureus COL SEED model (ModelSEED/ProjectNotebooks), a genome-scale metabolic model of Staphylococcus aureus subsp. aureus COL. It holds 687 reactions and 444 genes.

514. rxn03394, EC 1.14.13.-
   NADPH + O2 + H+ + 2-Octaprenylphenol -> H2O + NADP + 2-Octaprenyl-6-hydroxyphenol  (cytosol)
   Genes: GAP FILLING

515. Lysophospholipase L1 (2-acylglycerophosphoethanolamine, n-C18:0) (periplasm), EC 3.1.1.5
   H2O + H+ + L-2-Lysophosphatidylethanolamine -> Glycerophosphoethanolamine + ocdca  (cytosol)
   Genes: (peg.1290) or (peg.479)

516. (S)-Hydroxyhexanoyl-CoA hydro-lyase, EC 4.2.1.17
   (S)-Hydroxyhexanoyl-CoA <-> H2O + (2E)-Hexenoyl-CoA  (cytosol)
   Genes: peg.678

517. acyl-CoA dehydrogenase (hexanoyl-CoA), EC 1.3.99.3
   NADH + H+ + (2E)-Hexenoyl-CoA -> NAD + Hexanoyl-CoA  (cytosol)
   Genes: (peg.2340) or (peg.626)

518. Propanoate:CoA ligase (ADP-forming), EC 6.2.1.13
   ATP + CoA + Propionate <-> ADP + Phosphate + Propionyl-CoA  (cytosol)
   Genes: peg.449

519. Xanthine ion-coupled transport, EC 2.A.40.-.-
   H+ [extracellular] + XAN [extracellular] <-> H+ [cytosol] + XAN [cytosol]
   Genes: peg.916

520. Nickel-ABC transport, EC 3.6.3.24, 7.2.2.i
   H2O [cytosol] + ATP [cytosol] + Ni2+ [extracellular] -> ADP [cytosol] + Phosphate [cytosol] + H+ [cytosol] + Ni2+ [cytosol]
   Genes: peg.2255

521. Dipeptide transport via ABC system (gly-asp), EC 3.6.3.23
   H2O [cytosol] + ATP [cytosol] + gly-asp-L [extracellular] -> ADP [cytosol] + Phosphate [cytosol] + H+ [cytosol] + gly-asp-L [cytosol]
   Genes: (peg.1142 and peg.1143 and peg.1144 and peg.1145 and peg.1146 and peg.1147 and peg.1148 and peg.1149 and peg.1150 and peg.1151) or (peg.652) or (peg.683)

522. Ferrichrome ABC transport
   H2O [cytosol] + ATP [cytosol] + Ferrichrome [extracellular] -> ADP [cytosol] + Phosphate [cytosol] + H+ [cytosol] + Ferrichrome [cytosol]
   Genes: (peg.1214) or (peg.1973 and peg.198 and peg.199) or (peg.198 and peg.199 and peg.2339) or (peg.2194 and peg.2195 and peg.2196) or (peg.282 and peg.283 and peg.284 and peg.285)

523. ATP pyrophosphate-lyase (cyclizing), EC 4.6.1.1
   ATP -> PPi + cAMP  (cytosol)
   Genes: peg.1159

524. Fucose 1-phosphate transport via phosphate antiport
   2 Phosphate [cytosol] + L-Fucose 1-phosphate [extracellular] <-> 2 Phosphate [extracellular] + L-Fucose 1-phosphate [cytosol]
   Genes: peg.666

525. ATP:GTP 3'-pyrophosphotransferase, EC 2.7.6.5
   ATP + GTP <-> AMP + Guanosine 5'-triphosphate,3'-diphosphate  (cytosol)
   Genes: (peg.1161) or (peg.1870)

526. L-lactate reversible transport via proton symport
   H+ [extracellular] + L-Lactate [extracellular] <-> H+ [cytosol] + L-Lactate [cytosol]
   Genes: (peg.12) or (peg.2423)

527. Undecaprenyl-diphospho-N-acetylmuramoyl-(N-acetylglucosamine)-, EC 6.3.1.2
   ATP + NH3 + Undecaprenyl-diphospho-N-acetylmuramoyl-(N-acetylglucosamine)-L-alanyl-D-glutamyl-L-lysyl-D-alanyl-D-alanine -> ADP + Phosphate + H+ + Undecaprenyl-diphospho-N-acetylmuramoyl-(N-acetylglucosamine)-L-alanyl-D-glutaminyl-L-lysyl-D-alanyl-D-alanine  (cytosol)
   Genes: peg.1419

528. Dipeptide transport via ABC system (ala-gly), EC 3.6.3.23, 3.A.1.5.-
   H2O [cytosol] + ATP [cytosol] + L-alanylglycine [extracellular] -> ADP [cytosol] + Phosphate [cytosol] + H+ [cytosol] + L-alanylglycine [cytosol]
   Genes: (peg.1142 and peg.1143 and peg.1144 and peg.1145 and peg.1146 and peg.1147 and peg.1148 and peg.1149 and peg.1150 and peg.1151) or (peg.652) or (peg.683)

529. (S)-Hydroxydecanoyl-CoA hydro-lyase, EC 4.2.1.17
   (S)-Hydroxydecanoyl-CoA <-> H2O + (2E)-Decenoyl-CoA  (cytosol)
   Genes: peg.678

530. acyl-CoA dehydrogenase (decanoyl-CoA), EC 1.3.99.3
   NADH + H+ + (2E)-Decenoyl-CoA -> NAD + Decanoyl-CoA  (cytosol)
   Genes: (peg.2340) or (peg.626)

531. O-Phospho-4-hydroxy-L-threonine phospho-lyase (adding water), EC 4.2.3.1
   H2O + 4-(Phosphonooxy)-threonine -> Phosphate + H+ + 4-Hydroxy-L-threonine  (cytosol)
   Genes: peg.1451

532. 4-Guanidinobutanamide amidohydrolase, EC 3.5.1.4
   H2O + 4-Guanidinobutanamide -> NH3 + 4-Guanidinobutanoate  (cytosol)
   Genes: peg.1983

533. Cob(1)alamin transport via ABC system, EC 3.6.3.33
   H2O [cytosol] + ATP [cytosol] + Cbl [extracellular] -> ADP [cytosol] + Phosphate [cytosol] + H+ [cytosol] + Cbl [cytosol]
   Genes: peg.157

534. 2-phenylacetamide amidohydrolase, EC 3.5.1.4
   H2O + H+ + 2-Phenylacetamide <-> NH3 + PACT  (cytosol)
   Genes: peg.1983

535. cytochrome oxidase bo3 (ubiquinol-8: 2.5 protons)
   0.5 O2 [cytosol] + 2.5 H+ [cytosol] + Ubiquinol-8 [cytosol] -> H2O [cytosol] + 2.5 H+ [extracellular] + Ubiquinone-8 [cytosol]
   Genes: (peg.1235 and peg.1236 and peg.1237 and peg.1238 and peg.233 and peg.234) or (peg.1364 and peg.1365) or (peg.1525)

536. Carnitine-ABC transport
   H2O [cytosol] + ATP [cytosol] + Carnitine [extracellular] -> ADP [cytosol] + Phosphate [cytosol] + H+ [cytosol] + Carnitine [cytosol]
   Genes: peg.2504 and peg.2505 and peg.2506 and peg.2507

537. nitrate transport in via proton symport
   H+ [extracellular] + Nitrate [extracellular] <-> H+ [cytosol] + Nitrate [cytosol]
   Genes: peg.2445

538. nitric oxide, NADPH2:oxygen oxidoreductase, EC 1.14.12.17
   NADPH + 2 O2 + 2 NO <-> NADP + H+ + 2 Nitrate  (cytosol)
   Genes: peg.686

539. nitric oxide, NAD(P)H2:oxygen oxidoreductase, EC 1.14.12.17
   NADH + 2 O2 + 2 NO <-> NAD + H+ + 2 Nitrate  (cytosol)
   Genes: peg.686

540. rxn00574
   2 H+ + Nitrate -> H2O + Nitrite  (cytosol)
   Genes: none (spontaneous)

541. Proton sodium antiport
   H+ [cytosol] + Na+ [extracellular] <-> H+ [extracellular] + Na+ [cytosol]
   Genes: (peg.1101 and peg.1102 and peg.1103 and peg.1104 and peg.1105 and peg.1106 and peg.1107) or (peg.170 and peg.171 and peg.172 and peg.173 and peg.174 and peg.175 and peg.176 and peg.177) or (peg.170 and peg.171 and peg.172 and peg.173 and peg.174 and peg.175 and peg.176 and peg.177 and peg.2354) or (peg.2354 and peg.2498)

542. Dipeptide transport via ABC system (gly-met), EC 3.6.3.23, 3.A.1.5.-
   H2O [cytosol] + ATP [cytosol] + Gly-Met [extracellular] -> ADP [cytosol] + Phosphate [cytosol] + H+ [cytosol] + Gly-Met [cytosol]
   Genes: (peg.1142 and peg.1143 and peg.1144 and peg.1145 and peg.1146 and peg.1147 and peg.1148 and peg.1149 and peg.1150 and peg.1151) or (peg.652) or (peg.683)

543. mRNA synthesis
   0.7706 ATP + 0.9496 GTP + 0.5853 CTP + 0.6331 UTP <-> 2.9386 PPi + mRNA  (cytosol)
   Genes: peg.1041 and peg.1042 and peg.1255 and peg.1319 and peg.1509 and peg.1673 and peg.1680 and peg.1727 and peg.2269 and peg.2317 and peg.38 and peg.39 and peg.570

544. UDP-N-acetyl-D-glucosamine 4-epimerase, EC 5.1.3.7
   UDP-N-acetylglucosamine <-> UDP-N-acetyl-D-galactosamine  (cytosol)
   Genes: peg.584

545. (S)-Hydroxyhexanoyl-CoA:NAD+ oxidoreductase, EC 1.1.1.35
   NAD + (S)-Hydroxyhexanoyl-CoA <-> NADH + H+ + 3-Oxohexanoyl-CoA  (cytosol)
   Genes: (peg.2403) or (peg.678)

546. UTP:cytidine 5'-phosphotransferase, EC 2.7.1.48
   UTP + Cytidine <-> UDP + CMP  (cytosol)
   Genes: peg.1499

547. anteisopentadecanoyl-UDP-glucosyltransferase (monoglucosyl)
   UDP-glucose + 1,2-Dianteisopentadecanoyl-sn-glycerol <-> UDP + Monoglucosyl-1,2 dianteisopentadecanoylglycerol  (cytosol)
   Genes: peg.1192

548. anteisopentadecanoyl-UDP-glucosyltransferase (diglucosyl)
   UDP-glucose + Monoglucosyl-1,2 dianteisopentadecanoylglycerol <-> UDP + Diglucosyl-1,2 dianteisopentadecanoylglycerol  (cytosol)
   Genes: peg.1192

549. Dipeptide transport via ABC system (ala-his), EC 3.6.3.23, 3.A.1.5.-
   H2O [cytosol] + ATP [cytosol] + Ala-His [extracellular] -> ADP [cytosol] + Phosphate [cytosol] + H+ [cytosol] + Ala-His [cytosol]
   Genes: (peg.1142 and peg.1143 and peg.1144 and peg.1145 and peg.1146 and peg.1147 and peg.1148 and peg.1149 and peg.1150 and peg.1151) or (peg.652) or (peg.683)

550. Cysteine uptake, EC 3.6.3.21
   H2O [cytosol] + ATP [cytosol] + L-Cysteine [extracellular] -> ADP [cytosol] + Phosphate [cytosol] + H+ [cytosol] + L-Cysteine [cytosol]
   Genes: peg.2469

551. arginine/ornithine antiporter
   L-Arginine [extracellular] + Ornithine [cytosol] <-> L-Arginine [cytosol] + Ornithine [extracellular]
   Genes: (peg.1550) or (peg.2086)

552. L-Arginine,NADPH:oxygen oxidoreductase (nitric-oxide-forming), EC 1.14.13.39
   NADPH + O2 + L-Arginine -> H2O + NADP + N-(omega)-Hydroxyarginine  (cytosol)
   Genes: peg.1943

553. N-(omega)-Hydroxyarginine,NADPH:oxygen oxidoreductase, EC 1.14.13.39
   NADPH + O2 + 2 N-(omega)-Hydroxyarginine <-> NADP + 3 H+ + 2 Citrulline + 2 NO  (cytosol)
   Genes: peg.1943

554. anteisopentadecanoyl-lipoteichoic acid synthesis (n=24), linked, N-acetylglucosamine substituted, EC 2.7.8.-
   24 UDP-N-acetylglucosamine + Anteisopentadecanoyllipoteichoic acid (n=24), linked, unsubstituted <-> 24 UDP + Anteisopentadecanoyllipoteichoic acid (n=24), linked, N-acetyl-D-glucosamine  (cytosol)
   Genes: peg.296

555. stearoyl-UDP-glucosyltransferase (monoglucosyl)
   UDP-glucose + 1,2-Diacyl-sn-glycerol dioctadecanoyl <-> UDP + Monoglucosyl-1,2 distearoylglycerol  (cytosol)
   Genes: peg.1192

556. stearoyl-UDP-glucosyltransferase (diglucosyl)
   UDP-glucose + Monoglucosyl-1,2 distearoylglycerol <-> UDP + Diglucosyl-1,2 distearoylglycerol  (cytosol)
   Genes: peg.1192

557. stearoyl-lipoteichoic acid synthesis (n=24), linked, unsubstituted, EC 2.7.8.12
   24 CDPglycerol + Diglucosyl-1,2 distearoylglycerol <-> 24 CMP + Stearoyllipoteichoic acid (n=24), linked, unsubstituted  (cytosol)
   Genes: INITIAL GAP FILLING

558. stearoyl-lipoteichoic acid synthesis (n=24), unlinked, D-alanine substituted
   24 ATP + 24 D-Alanine + Stearoyllipoteichoic acid (n=24), linked, unsubstituted -> 24 PPi + 24 AMP + Stearoyllipoteichoic acid (n=24), linked, D-alanine substituted  (cytosol)
   Genes: peg.1091

559. stearoyl-lipoteichoic acid synthesis (n=24), linked, glucose substituted, EC 2.4.1.52
   24 UDP-glucose + Stearoyllipoteichoic acid (n=24), linked, unsubstituted <-> 24 UDP + Stearoyllipoteichoic acid (n=24), linked, glucose substituted  (cytosol)
   Genes: (peg.1064) or (peg.1212) or (peg.68)

560. stearoyl-lipoteichoic acid synthesis (n=24), linked, N-acetylglucosamine substituted, EC 2.7.8.-
   24 UDP-N-acetylglucosamine + Stearoyllipoteichoic acid (n=24), linked, unsubstituted <-> 24 UDP + Stearoyllipoteichoic acid (n=24), linked, N-acetyl-D-glucosamine  (cytosol)
   Genes: peg.296

561. (S)-3-Hydroxyhexadecanoyl-CoA hydro-lyase, EC 4.2.1.17
   (S)-3-Hydroxyhexadecanoyl-CoA <-> H2O + (2E)-Hexadecenoyl-CoA  (cytosol)
   Genes: peg.678

562. acyl-CoA dehydrogenase (hexadecanoyl-CoA), EC 1.3.99.3
   NADH + H+ + (2E)-Hexadecenoyl-CoA -> NAD + Palmitoyl-CoA  (cytosol)
   Genes: (peg.2340) or (peg.626)

563. Gly-Leu ABC transporters, EC 3.A.1.5.-
   H2O [cytosol] + ATP [cytosol] + Gly-Leu [extracellular] -> ADP [cytosol] + Phosphate [cytosol] + Gly-Leu [cytosol]
   Genes: (peg.1142 and peg.1143 and peg.1144 and peg.1145 and peg.1146 and peg.1147 and peg.1148 and peg.1149 and peg.1150 and peg.1151) or (peg.652) or (peg.683)

564. salicylate,NADH:oxygen oxidoreductase, EC 1.14.13.1
   NADH + O2 + 2 H+ + 3-Methylsalicylate -> H2O + NAD + CO2 + 3-Methylcatechol  (cytosol)
   Genes: peg.2359

565. Acylamide aminohydrolase, EC 3.5.1.4
   H2O + Benzamide -> NH3 + Benzoate  (cytosol)
   Genes: peg.1983

566. ATP:cytidine 5'-phosphotransferase, EC 2.7.1.48
   ATP + Cytidine <-> ADP + CMP  (cytosol)
   Genes: peg.1499

567. cobalt transport in/out via permease (no H+)
   Co2+ [extracellular] -> Co2+ [cytosol]
   Genes: (peg.2402) or (peg.2434)

568. salicylate,NADH:oxygen oxidoreductase (1-hydroxylating,, EC 1.14.13.1
   NADH + O2 + 2 H+ + SALC -> H2O + NAD + CO2 + Catechol  (cytosol)
   Genes: peg.2359

569. Heme-ABC transport
   H2O [cytosol] + ATP [cytosol] + Heme [extracellular] -> ADP [cytosol] + Phosphate [cytosol] + Heme [cytosol] + H+ [cytosol]
   Genes: (peg.1214) or (peg.2194 and peg.2195 and peg.2196)

570. Dipeptide transport via ABC system (ala-asp), EC 3.6.3.23, 3.A.1.5.-
   H2O [cytosol] + ATP [cytosol] + ala-L-asp-L [extracellular] -> ADP [cytosol] + Phosphate [cytosol] + H+ [cytosol] + ala-L-asp-L [cytosol]
   Genes: (peg.1142 and peg.1143 and peg.1144 and peg.1145 and peg.1146 and peg.1147 and peg.1148 and peg.1149 and peg.1150 and peg.1151) or (peg.652) or (peg.683)

571. Acetamide amidohydrolase, EC 3.5.1.4
   H2O + Acetamide -> NH3 + Acetate  (cytosol)
   Genes: peg.1983

572. isohexadecanoyl-lipoteichoic acid synthesis (n=24), linked, N-acetylglucosamine substituted, EC 2.7.8.-
   24 UDP-N-acetylglucosamine + Isohexadecanoyllipoteichoic acid (n=24), linked, unsubstituted <-> 24 UDP + Isohexadecanoyllipoteichoic acid (n=24), linked, N-acetyl-D-glucosamine  (cytosol)
   Genes: peg.296

573. dihydrolipoylprotein:NAD+ oxidoreductase, EC 1.8.1.4
   NAD + Dihydrolipolprotein <-> NADH + H+ + Lipoylprotein  (cytosol)
   Genes: (peg.1294 and peg.1295 and peg.1823) or (peg.1294 and peg.1295 and peg.854) or (peg.1823) or (peg.854)

574. FMNH2:NAD+ oxidoreductase, EC 1.5.1.29
   NADH + FMN + H+ -> NAD + flavin_mononucleotide reduced_C17H22N4O9P  (cytosol)
   Genes: peg.869

575. FACOAL160(ISO), EC 6.2.1.3
   ATP + CoA + H+ + fa6 -> PPi + AMP + fa6coa  (cytosol)
   Genes: (peg.114) or (peg.680)

576. maltohexaose transport via ABC system
   H2O [cytosol] + ATP [cytosol] + Maltohexaose [extracellular] -> ADP [cytosol] + Phosphate [cytosol] + H+ [cytosol] + Maltohexaose [cytosol]
   Genes: peg.658 and peg.659 and peg.660 and peg.661

577. D-alanine transport in via proton symport, EC 2.A.3.1.-
   H+ [extracellular] + D-Alanine [extracellular] <-> H+ [cytosol] + D-Alanine [cytosol]
   Genes: (peg.2497) or (peg.413)

578. isopentadecanoyl-lipoteichoic acid synthesis (n=24), unlinked, D-alanine substituted
   24 ATP + 24 D-Alanine + Isopentadecanoyllipoteichoic acid (n=24), linked, unsubstituted -> 24 PPi + 24 AMP + Isopentadecanoyllipoteichoic acid (n=24), linked, D-alanine substituted  (cytosol)
   Genes: peg.1091

579. palmitoyl-lipoteichoic acid synthesis (n=24), unlinked, D-alanine substituted
   24 ATP + 24 D-Alanine + Palmitoyllipoteichoic acid (n=24), linked, unsubstituted -> 24 PPi + 24 AMP + Palmitoyllipoteichoic acid (n=24), linked, D-alanine substituted  (cytosol)
   Genes: peg.1091

580. isohexadecanoyl-lipoteichoic acid synthesis (n=24), unlinked, D-alanine substituted
   24 ATP + 24 D-Alanine + Isohexadecanoyllipoteichoic acid (n=24), linked, unsubstituted -> 24 PPi + 24 AMP + Isohexadecanoyllipoteichoic acid (n=24), linked, D-alanine substituted  (cytosol)
   Genes: peg.1091

581. anteisoheptadecanoyl-lipoteichoic acid synthesis (n=24), unlinked, D-alanine substituted
   24 ATP + 24 D-Alanine + Anteisoheptadecanoyllipoteichoic acid (n=24), linked, unsubstituted -> 24 PPi + 24 AMP + Anteisoheptadecanoyllipoteichoic acid (n=24), linked, D-alanine substituted  (cytosol)
   Genes: peg.1091

582. myristoyl-lipoteichoic acid synthesis (n=24), unlinked, D-alanine substituted
   24 ATP + 24 D-Alanine + Myristoyllipoteichoic acid (n=24), linked, unsubstituted -> 24 PPi + 24 AMP + 2 H+ + Myristoyllipoteichoic acid (n=24), linked, D-alanine substituted  (cytosol)
   Genes: peg.1091

583. isotetradecanoyl-lipoteichoic acid synthesis (n=24), unlinked, D-alanine substituted
   24 ATP + 24 D-Alanine + Isotetradecanoyllipoteichoic acid (n=24), linked, unsubstituted -> 24 PPi + 24 AMP + Isotetradecanoyllipoteichoic acid (n=24), linked, D-alanine substituted  (cytosol)
   Genes: peg.1091

584. anteisopentadecanoyl-lipoteichoic acid synthesis (n=24), unlinked, D-alanine substituted
   24 ATP + H+ + 24 D-Alanine + Anteisopentadecanoyllipoteichoic acid (n=24), linked, unsubstituted -> 24 PPi + 24 AMP + Anteisopentadecanoyllipoteichoic acid (n=24), linked, D-alanine substituted  (cytosol)
   Genes: peg.1091

585. D-AlanineD-Alanine ligase (ADP-forming), EC 6.3.2.4
   ATP + 2 D-Alanine -> ADP + Phosphate + H+ + Ala-Ala  (cytosol)
   Genes: peg.2054

586. UDP-N-acetylmuramoyl-L-alanyl-D-glutamyl-meso-2,6-, EC 6.3.2.10
   ATP + Ala-Ala + UDP-N-acetylmuramoyl-L-alanyl-D-gamma-glutamyl-meso-2-6-diaminopimelate -> ADP + Phosphate + H+ + UDP-N-acetylmuramoyl-L-alanyl-D-glutamyl-6-carboxy-L-lysyl-D-alanyl- D-alanine  (cytosol)
   Genes: peg.2053

587. palmitoyl-lipoteichoic acid synthesis (n=24), linked, glucose substituted, EC 2.4.1.52
   24 UDP-glucose + Palmitoyllipoteichoic acid (n=24), linked, unsubstituted <-> 24 UDP + Palmitoyllipoteichoic acid (n=24), linked, glucose substituted  (cytosol)
   Genes: (peg.1064) or (peg.1212) or (peg.68)

588. Maltose-ABC transport, EC 3.6.3.18, 3.6.3.19, 3.A.1.1.-
   H2O [cytosol] + ATP [cytosol] + Maltose [extracellular] -> ADP [cytosol] + Phosphate [cytosol] + H+ [cytosol] + Maltose [cytosol]
   Genes: peg.658 and peg.659 and peg.660 and peg.661

589. Gly-Phe ABC transporters, EC 3.A.1.5.-
   H2O [cytosol] + ATP [cytosol] + Gly-Phe [extracellular] -> ADP [cytosol] + Phosphate [cytosol] + Gly-Phe [cytosol]
   Genes: (peg.1142 and peg.1143 and peg.1144 and peg.1145 and peg.1146 and peg.1147 and peg.1148 and peg.1149 and peg.1150 and peg.1151) or (peg.652) or (peg.683)

590. ammonium transport out via K+ antiport
   NH3 [extracellular] + K+ [cytosol] <-> NH3 [cytosol] + K+ [extracellular]
   Genes: peg.1992

591. Thiamin-ABC transport, EC 7.6.2.p
   H2O [cytosol] + ATP [cytosol] + Thiamin [extracellular] -> ADP [cytosol] + Phosphate [cytosol] + H+ [cytosol] + Thiamin [cytosol]
   Genes: peg.1354 and peg.1355

592. 2',3'-Cyclic AMP 3'-nucleotidohydrolase, EC 3.1.4.16
   H2O + 2',3'-Cyclic AMP -> 3'-AMP  (cytosol)
   Genes: (peg.1200) or (peg.601)

593. Choline-ABC transport
   H2O [cytosol] + ATP [cytosol] + Choline [extracellular] -> ADP [cytosol] + Phosphate [cytosol] + H+ [cytosol] + Choline [cytosol]
   Genes: (peg.2504 and peg.2505 and peg.2506 and peg.2507) or (peg.268 and peg.269)

594. Urea transport via facilitate diffusion
   Urea [extracellular] <-> Urea [cytosol]
   Genes: peg.2341

595. (S)-3-Hydroxydodecanoyl-CoA hydro-lyase, EC 4.2.1.17
   (S)-3-Hydroxydodecanoyl-CoA <-> H2O + (2E)-Dodecenoyl-CoA  (cytosol)
   Genes: peg.678

596. acyl-CoA dehydrogenase (dodecanoyl-CoA), EC 1.3.99.3
   NADH + H+ + (2E)-Dodecenoyl-CoA -> NAD + Lauroyl-CoA  (cytosol)
   Genes: (peg.2340) or (peg.626)

597. Putrescine-ABC transport, EC 3.6.3.31
   H2O [cytosol] + ATP [cytosol] + Putrescine [extracellular] -> ADP [cytosol] + Phosphate [cytosol] + H+ [cytosol] + Putrescine [cytosol]
   Genes: peg.1378 and peg.1379 and peg.1380 and peg.1381

598. Cobalamin uptake in via ABC transport, EC 3.6.3.33
   H2O [cytosol] + ATP [cytosol] + Vitamin B12r [extracellular] -> ADP [cytosol] + Phosphate [cytosol] + H+ [cytosol] + Vitamin B12r [cytosol]
   Genes: peg.157

599. (S)-Hydroxyoctanoyl-CoA hydro-lyase, EC 4.2.1.17
   (S)-Hydroxyoctanoyl-CoA <-> H2O + (2E)-Octenoyl-CoA  (cytosol)
   Genes: peg.678

600. acyl-CoA dehydrogenase (octanoyl-CoA), EC 1.3.99.3
   NADH + H+ + (2E)-Octenoyl-CoA -> NAD + Octanoyl-CoA  (cytosol)
   Genes: (peg.2340) or (peg.626)

601. (S)-Dihydroorotate:oxygen oxidoreductase, EC 1.3.3.1
   O2 + S-Dihydroorotate -> H2O2 + Orotate  (cytosol)
   Genes: peg.1917

602. (S)-3-Hydroxytetradecanoyl-CoA:NAD+ oxidoreductase, EC 1.1.1.35
   NAD + (S)-3-Hydroxytetradecanoyl-CoA <-> NADH + H+ + 3-Oxotetradecanoyl-CoA  (cytosol)
   Genes: (peg.2403) or (peg.678)

603. Dipeptide transport via ABC system (ala-thr), EC 3.A.1.5.-
   H2O [cytosol] + ATP [cytosol] + ala-L-Thr-L [extracellular] -> ADP [cytosol] + Phosphate [cytosol] + H+ [cytosol] + ala-L-Thr-L [cytosol]
   Genes: (peg.1142 and peg.1143 and peg.1144 and peg.1145 and peg.1146 and peg.1147 and peg.1148 and peg.1149 and peg.1150 and peg.1151) or (peg.652) or (peg.683)

604. Lysophospholipase L1 (2-acylglycerophosphoethanolamine, n-C18:0) (periplasm), EC 3.1.1.5
   H2O + H+ + L-2-Lysophosphatidylethanolamine -> Glycerophosphoethanolamine + ocdca_C18H35O2  (cytosol)
   Genes: (peg.1290) or (peg.479)

605. D-Methionine-ABC transport, EC 7.4.2.j
   H2O [cytosol] + ATP [cytosol] + D-Methionine [extracellular] -> ADP [cytosol] + Phosphate [cytosol] + H+ [cytosol] + D-Methionine [cytosol]
   Genes: peg.2515

606. Dipeptide transport via ABC system (gly-pro-L), EC 3.A.1.5.-
   H2O [cytosol] + ATP [cytosol] + gly-pro-L [extracellular] -> ADP [cytosol] + Phosphate [cytosol] + H+ [cytosol] + gly-pro-L [cytosol]
   Genes: (peg.1142 and peg.1143 and peg.1144 and peg.1145 and peg.1146 and peg.1147 and peg.1148 and peg.1149 and peg.1150 and peg.1151) or (peg.652) or (peg.683)

607. aminopeptidase, EC 3.4.11.2
   H2O + gly-pro-L -> Glycine + H+ + L-Proline  (cytosol)
   Genes: (peg.1097) or (peg.1182) or (peg.239) or (peg.423)

608. isohexadecanoyl-lipoteichoic acid synthesis (n=24), linked, glucose substituted, EC 2.4.1.52
   24 UDP-glucose + Isohexadecanoyllipoteichoic acid (n=24), linked, unsubstituted <-> 24 UDP + Isohexadecanoyllipoteichoic acid (n=24), linked, glucose substituted  (cytosol)
   Genes: (peg.1064) or (peg.1212) or (peg.68)

609. L-Glutamate-ABC transport, EC 3.6.3.21
   H2O [cytosol] + ATP [cytosol] + L-Glutamate [extracellular] -> ADP [cytosol] + Phosphate [cytosol] + L-Glutamate [cytosol] + H+ [cytosol]
   Genes: peg.573

610. anteisoheptadecanoyl-UDP-glucosyltransferase (monoglucosyl)
   UDP-glucose + 1,2-Dianteisoheptadecanoyl-sn-glycerol <-> UDP + Monoglucosyl-1,2 dianteisoheptadecanoylglycerol  (cytosol)
   Genes: peg.1192

611. anteisoheptadecanoyl-UDP-glucosyltransferase (diglucosyl)
   UDP-glucose + Monoglucosyl-1,2 dianteisoheptadecanoylglycerol <-> UDP + Diglucosyl-1,2 dianteisoheptadecanoylglycerol  (cytosol)
   Genes: peg.1192

612. anteisoheptadecanoyl-lipoteichoic acid synthesis (n=24), linked, unsubstituted, EC 2.7.8.12
   24 CDPglycerol + Diglucosyl-1,2 dianteisoheptadecanoylglycerol <-> 24 CMP + Anteisoheptadecanoyllipoteichoic acid (n=24), linked, unsubstituted  (cytosol)
   Genes: INITIAL GAP FILLING

613. anteisoheptadecanoyl-lipoteichoic acid synthesis (n=24), linked, glucose substituted, EC 2.4.1.52
   24 UDP-glucose + Anteisoheptadecanoyllipoteichoic acid (n=24), linked, unsubstituted <-> 24 UDP + Anteisoheptadecanoyllipoteichoic acid (n=24), linked, glucose substituted  (cytosol)
   Genes: (peg.1064) or (peg.1212) or (peg.68)

614. anteisoheptadecanoyl-lipoteichoic acid synthesis (n=24), linked, N-acetylglucosamine substituted, EC 2.7.8.-
   24 UDP-N-acetylglucosamine + Anteisoheptadecanoyllipoteichoic acid (n=24), linked, unsubstituted <-> 24 UDP + Anteisoheptadecanoyllipoteichoic acid (n=24), linked, N-acetyl-D-glucosamine  (cytosol)
   Genes: peg.296

615. hydrogenase (ubiquinone-8: 2 protons), EC 1.18.99.1
   2 H+ [cytosol] + H2 [cytosol] + Ubiquinone-8 [cytosol] -> 2 H+ [extracellular] + Ubiquinol-8 [cytosol]
   Genes: peg.1364

616. Nicotinamide ribonucleotide phosphohydrolase, EC 3.1.3.5
   H2O + Nicotinamide ribonucleotide -> Phosphate + H+ + N-Ribosylnicotinamide  (cytosol)
   Genes: (peg.1079) or (peg.50)

617. Pyrophosphate phosphohydrolase, EC 3.6.1.1
   H2O + PPi -> 2 Phosphate + 2 H+  (cytosol)
   Genes: peg.1949

618. isopentadecanoyl-lipoteichoic acid synthesis (n=24), linked, N-acetylglucosamine substituted, EC 2.7.8.-
   24 UDP-N-acetylglucosamine + Isopentadecanoyllipoteichoic acid (n=24), linked, unsubstituted <-> 24 UDP + Isopentadecanoyllipoteichoic acid (n=24), linked, N-acetyl-D-glucosamine  (cytosol)
   Genes: peg.296

619. PIt6, EC 2.A.20.-.-
   Phosphate [cytosol] + H+ [cytosol] -> Phosphate [extracellular] + H+ [extracellular]
   Genes: peg.214

620. isotetradecanoyl-lipoteichoic acid synthesis (n=24), linked, glucose substituted, EC 2.4.1.52
   24 UDP-glucose + Isotetradecanoyllipoteichoic acid (n=24), linked, unsubstituted <-> 24 UDP + Isotetradecanoyllipoteichoic acid (n=24), linked, glucose substituted  (cytosol)
   Genes: (peg.1064) or (peg.1212) or (peg.68)

621. O-Succinylbenzoyl-CoA 1,4-dihydroxy-2-naphthoate-lyase, EC 4.1.3.36
   Succinylbenzoyl-CoA -> CoA + 1-4-Dihydroxy-2-naphthoate  (cytosol)
   Genes: peg.1223

622. salicylate,NADH:oxygen oxidoreductase, EC 1.14.13.1
   NADH + O2 + 2 H+ + m-Cresotic acid -> H2O + NAD + CO2 + 4-Methylcatechol  (cytosol)
   Genes: peg.2359

623. Dipeptide transport via ABC system (ala-gln), EC 3.6.3.23, 3.A.1.5.-
   H2O [cytosol] + ATP [cytosol] + Ala-Gln [extracellular] -> ADP [cytosol] + Phosphate [cytosol] + H+ [cytosol] + Ala-Gln [cytosol]
   Genes: (peg.1142 and peg.1143 and peg.1144 and peg.1145 and peg.1146 and peg.1147 and peg.1148 and peg.1149 and peg.1150 and peg.1151) or (peg.652) or (peg.683)

624. D-gluconate transport via proton symport
   H+ [extracellular] + GLCN [extracellular] <-> H+ [cytosol] + GLCN [cytosol]
   Genes: peg.2563

625. riboflavin transport in/out via proton symport
   H+ [extracellular] + Riboflavin [extracellular] <-> H+ [cytosol] + Riboflavin [cytosol]
   Genes: peg.1755

626. L-valine transport in via proton symport
   H+ [extracellular] + L-Valine [extracellular] <-> H+ [cytosol] + L-Valine [cytosol]
   Genes: (peg.1624) or (peg.637) or (peg.762)

627. AMID5, EC 3.5.1.4
   H2O + Acrylamide -> NH3 + Acrylate  (cytosol)
   Genes: peg.1983

628. ATP phosphohydrolase (protein-secreting), EC 3.6.1.3
   H2O + ATP -> ADP + Phosphate + H+  (cytosol)
   Genes: none (spontaneous)

629. 2-Oxo-4-methyl-3-carboxypentanoate decarboxylation
   H+ + 2-isopropyl-3-oxosuccinate -> CO2 + 4MOP  (cytosol)
   Genes: none (spontaneous)

630. rxn04132
   H2O + 5-Hydroxyisourate -> CO2 + (R)-Allantoin  (cytosol)
   Genes: none (spontaneous)

631. rxn04133
   H2O + 5-Hydroxyisourate -> CO2 + (S)(+)-Allantoin_C4H6N4O3  (cytosol)
   Genes: none (spontaneous)

632. H2Ot5
   H2O [cytosol] -> H2O [extracellular]
   Genes: none (spontaneous)

633. CO2 transport via diffusion
   CO2 [extracellular] <-> CO2 [cytosol]
   Genes: none (spontaneous)

634. O2 transport via diffusion
   O2 [extracellular] <-> O2 [cytosol]
   Genes: none (spontaneous)

635. L-glutamate 5-semialdehyde dehydratase (spontaneous)
   L-Glutamate5-semialdehyde -> H2O + H+ + 1-Pyrroline-5-carboxylate  (cytosol)
   Genes: none (spontaneous)

636. rxn05116
   H+ + 2-Amino-3-oxo-4-phosphonooxybutyrate -> CO2 + 3-Amino-2-oxopropyl phosphate  (cytosol)
   Genes: none (spontaneous)

637. rxn03012, EC 3.5.99.-
   L-2-Amino-6-oxopimelate -> H2O + H+ + tetrahydrodipicolinate  (cytosol)
   Genes: none (spontaneous)

638. carbamate hydro-lyase, EC 4.2.1.104
   2 H+ + Carbamate <-> CO2 + NH3  (cytosol)
   Genes: none (spontaneous)

639. L-2-amino-3-oxobutanoate decarboxylation (spontaneous)
   H+ + L-2-Amino-acetoacetate -> CO2 + Aminoacetone  (cytosol)
   Genes: none (spontaneous)

640. rxn04457
   H+ + 5-Hydroxy-2-oxo-4-ureido-2,5-dihydro-1H-imidazole-5-carboxylate -> CO2 + (R)-Allantoin  (cytosol)
   Genes: none (spontaneous)

641. rxn04456, EC 4.1.1.-
   H+ + 5-Hydroxy-2-oxo-4-ureido-2,5-dihydro-1H-imidazole-5-carboxylate -> CO2 + (S)(+)-Allantoin_C4H6N4O3  (cytosol)
   Genes: none (spontaneous)

642. 2-Aminoadipate 6-semialdehyde, EC 1.4.1.18
   2-Aminoadipate 6-semialdehyde -> H2O + H+ + delta1-Piperideine-6-L-carboxylate  (cytosol)
   Genes: none (spontaneous)

643. 6-Amino-2-oxohexanoate cyclation
   2-Oxo-6-aminocaproate -> H2O + H+ + delta1-Piperideine-2-carboxylate  (cytosol)
   Genes: none (spontaneous)

644. sulfate transport in via proton symport, EC 2.A.53.-.-
   Sulfate [extracellular] + H+ [extracellular] <-> Sulfate [cytosol] + H+ [cytosol]
   Genes: UNIVERSAL

645. ATP:sulfate adenylyltransferase, EC 2.7.7.4
   ATP + Sulfate + H+ <-> PPi + APS  (cytosol)
   Genes: GAP FILLING

646. chlorideion transport out via diffusion
   Cl- [extracellular] <-> Cl- [cytosol]
   Genes: UNIVERSAL

647. magnesium transport via ABC system, EC 3.6.3.2, 7.2.2.m
   H2O [cytosol] + ATP [cytosol] + Mg [extracellular] -> ADP [cytosol] + Phosphate [cytosol] + H+ [cytosol] + Mg [cytosol]
   Genes: UNIVERSAL

648. Fe3+-ABC transport, EC 3.6.3.30, 7.2.2.e
   H2O [cytosol] + ATP [cytosol] + fe3 [extracellular] -> ADP [cytosol] + Phosphate [cytosol] + H+ [cytosol] + fe3 [cytosol]
   Genes: UNIVERSAL

649. L-Ornithine carboxy-lyase, EC 4.1.1.17
   Ornithine + H+ -> CO2 + Putrescine  (cytosol)
   Genes: GAP FILLING

650. chorismate pyruvate-lyase (4-hydroxybenzoate-forming), EC 4.1.3.40
   Chorismate -> Pyruvate + 4-Hydroxybenzoate  (cytosol)
   Genes: GAP FILLING

651. L-Histidinol-phosphate phosphohydrolase, EC 3.1.3.15
   H2O + L-histidinol-phosphate -> Phosphate + H+ + L-Histidinol  (cytosol)
   Genes: GAP FILLING

652. 2-Octaprenyl-3-methyl-6-methoxy-1,4-benzoquinone ,NADPH2:oxygen, EC 1.14.13.-
   NADPH + O2 + 2-Octaprenyl-3-methyl-6-methoxy-1,4-benzoquinone -> H2O + NADP + 2-Octaprenyl-3-methyl-5-hydroxy-6-methoxy-1,4-benzoquinone  (cytosol)
   Genes: GAP FILLING

653. pyrimidine phosphatase, EC 3.1.3.-
   H2O + 5-Amino-6--5-phosphoribitylaminouracil -> Phosphate + H+ + 4--1-D-Ribitylamino-5-aminouracil  (cytosol)
   Genes: GAP FILLING

654. 5-Methylthio-D-ribose transport in/out via proton symport
   H+ [extracellular] + 5-Methylthio-D-ribose [extracellular] <-> H+ [cytosol] + 5-Methylthio-D-ribose [cytosol]
   Genes: GAP FILLING

655. 4-amino-5-hydroxymethyl-2-methylpyrimidine synthetase
   H2O + AIR <-> 0.5 O2 + Phosphate + 2 H+ + Glycolaldehyde + Toxopyrimidine  (cytosol)
   Genes: GAP FILLING

656. glycolaldehyde:NAD+ oxidoreductase, EC 1.2.1.21
   H2O + NAD + Glycolaldehyde <-> NADH + 2 H+ + Glycolate  (cytosol)
   Genes: GAP FILLING

657. Ca ATPase
   H2O [cytosol] + ATP [cytosol] + 2 Ca2+ [cytosol] <-> ADP [cytosol] + Phosphate [cytosol] + 2 Ca2+ [extracellular] + H+ [extracellular]
   Genes: GAP FILLING

658. D-fructose transport in via proton symport
   H+ [extracellular] + D-Fructose [extracellular] <-> H+ [cytosol] + D-Fructose [cytosol]
   Genes: BIOLOG GAP FILLING

659. D-galactose transport in via proton symport
   H+ [extracellular] + Galactose [extracellular] <-> H+ [cytosol] + Galactose [cytosol]
   Genes: BIOLOG GAP FILLING

660. D-Glucosamine transport via proton antiport
   H+ [cytosol] + GLUM [extracellular] <-> H+ [extracellular] + GLUM [cytosol]
   Genes: BIOLOG GAP FILLING

661. D-Psicose transport in via proton symport
   H+ [extracellular] + D-Psicose [extracellular] <-> H+ [cytosol] + D-Psicose [cytosol]
   Genes: BIOLOG GAP FILLING

662. Dextrin transport in via proton symport
   H+ [extracellular] + Dextrin [extracellular] <-> H+ [cytosol] + Dextrin [cytosol]
   Genes: BIOLOG GAP FILLING

663. INSt2r
   H+ [extracellular] + Inosine [extracellular] <-> H+ [cytosol] + Inosine [cytosol]
   Genes: BIOLOG GAP FILLING

664. Lactulose transport in via proton symport
   H+ [extracellular] + Lactulose [extracellular] <-> H+ [cytosol] + Lactulose [cytosol]
   Genes: BIOLOG GAP FILLING

665. N-acetylneuraminate proton symport
   H+ [extracellular] + Neu5Ac [extracellular] <-> H+ [cytosol] + Neu5Ac [cytosol]
   Genes: BIOLOG GAP FILLING

666. N-acetyl-D-mannosamine proton symport
   H+ [extracellular] + N-Acetyl-D-mannosamine [extracellular] <-> H+ [cytosol] + N-Acetyl-D-mannosamine [cytosol]
   Genes: BIOLOG GAP FILLING

667. Thymidine ion-coupled transport
   H+ [extracellular] + Thymidine [extracellular] <-> H+ [cytosol] + Thymidine [cytosol]
   Genes: BIOLOG GAP FILLING

668. Tween 20 transport via proton symport
   H+ [extracellular] + Tween 20 [extracellular] <-> H+ [cytosol] + Tween 20 [cytosol]
   Genes: BIOLOG GAP FILLING

669. Tween 80 transport via proton symport
   H+ [extracellular] + Tween 80 [extracellular] <-> H+ [cytosol] + Tween 80 [cytosol]
   Genes: BIOLOG GAP FILLING

670. Uridine ion-coupled transport
   H+ [extracellular] + Uridine [extracellular] <-> H+ [cytosol] + Uridine [cytosol]
   Genes: BIOLOG GAP FILLING

671. 2-Hydroxybutanoic acid transport via proton symport
   H+ [extracellular] + 2-Hydroxybutyrate [extracellular] <-> H+ [cytosol] + 2-Hydroxybutyrate [cytosol]
   Genes: BIOLOG GAP FILLING

672. N-Acetyl-D-Galactosamine transport in via proton symport
   H+ [extracellular] + beta-Methylglucoside [extracellular] <-> H+ [cytosol] + beta-Methylglucoside [cytosol]
   Genes: BIOLOG GAP FILLING

673. D-Mannosamine transport in via proton symport
   H+ [extracellular] + D-Mannosamine [extracellular] <-> H+ [cytosol] + D-Mannosamine [cytosol]
   Genes: BIOLOG GAP FILLING

674. Guanine ion-coupled transport
   H+ [extracellular] + Guanine [extracellular] <-> H+ [cytosol] + Guanine [cytosol]
   Genes: BIOLOG GAP FILLING

675. Histamine transport in via proton symport
   H+ [extracellular] + Histamine [extracellular] <-> H+ [cytosol] + Histamine [cytosol]
   Genes: BIOLOG GAP FILLING

676. L-Pyroglutamic Acid transport in via proton symport
   H+ [extracellular] + 5-Oxoproline [extracellular] <-> H+ [cytosol] + 5-Oxoproline [cytosol]
   Genes: BIOLOG GAP FILLING

677. N-Acetyl-L-glutamate transport via proton symport
   2 H+ [extracellular] + N-Acetyl-L-glutamate [extracellular] <-> 2 H+ [cytosol] + N-Acetyl-L-glutamate [cytosol]
   Genes: BIOLOG GAP FILLING

678. Xanthosine transport via proton symport
   H+ [extracellular] + Xanthosine [extracellular] <-> H+ [cytosol] + Xanthosine [cytosol]
   Genes: BIOLOG GAP FILLING

679. 5-Aminopentanoate transport via proton symport
   H+ [extracellular] + 5-Aminopentanoate [extracellular] <-> H+ [cytosol] + 5-Aminopentanoate [cytosol]
   Genes: BIOLOG GAP FILLING

680. 3'-CMP transport in via proton symport
   H+ [extracellular] + 3'-CMP [extracellular] <-> H+ [cytosol] + 3'-CMP [cytosol]
   Genes: BIOLOG GAP FILLING

681. CMP transport in/out via proton symport
   CMP [extracellular] + H+ [extracellular] <-> CMP [cytosol] + H+ [cytosol]
   Genes: BIOLOG GAP FILLING

682. D-Glucosamine 6-phosphate transport via proton symport
   H+ [extracellular] + D-Glucosamine phosphate [extracellular] <-> H+ [cytosol] + D-Glucosamine phosphate [cytosol]
   Genes: BIOLOG GAP FILLING

683. Tetrathionate transport in via proton symport
   H+ [extracellular] + Tetrathionate [extracellular] <-> H+ [cytosol] + Tetrathionate [cytosol]
   Genes: BIOLOG GAP FILLING

684. D-ribose transport out via ABC system, EC 3.A.1.2.-
   H2O [cytosol] + ATP [cytosol] + D-Ribose [cytosol] -> ADP [cytosol] + Phosphate [cytosol] + H+ [cytosol] + D-Ribose [extracellular]
   Genes: peg.717

685. D-Ribose ABC transport, EC 3.6.3.17
   H2O [cytosol] + ATP [cytosol] + D-Ribose [extracellular] -> ADP [cytosol] + Phosphate [cytosol] + H+ [cytosol] + D-Ribose [cytosol]
   Genes: peg.717 and peg.718

686. Copper transport via ABC system
   H2O [cytosol] + ATP [cytosol] + Cu2+ [extracellular] -> ADP [cytosol] + Phosphate [cytosol] + Cu2+ [cytosol] + H+ [cytosol]
   Genes: peg.2618

687. Copper export via ATPase, EC 3.6.3.-, 3.6.3.4, 3.A.3.-.-
   H2O [cytosol] + ATP [cytosol] + Cu2+ [cytosol] -> ADP [cytosol] + Phosphate [cytosol] + Cu2+ [extracellular] + H+ [cytosol]
   Genes: peg.2618